AGORA2 Lysinibacillus sphaericus C3 41: Pyruvate metabolism
Organism: Lysinibacillus sphaericus C3 41
12 reactions and 26 genes.
Reactions are grouped by the subsystem they have in other AGORA2 strains.

reaction | equation | compartment | EC | gene rule | PMID
aldehyde dehydrogenase (aminoacetaldehyde, nad[c]) | Aminoacetaldehyde + H2O + NAD+ <-> Glycine + 2 H+ + NADH | cytoplasm | 1.2.1.3 | g.1506.peg.1356 or g.1506.peg.4406 or g.1506.peg.2620 or g.1506.peg.4822 or g.1506.peg.155 or g.1506.peg.1533 | -
2-Oxogluterate synthase | CO2 + NADH + Succinyl-CoA -> 2-Oxoglutarate + CoA + NAD+ | cytoplasm | 1.2.4.2, 1.8.1.4, 2.3.1.61 | 444177.5.peg.2879 or 444177.5.peg.2880 | -
alcohol dehydrogenase (glycerol) | D-Glyceraldehyde + H+ + NADH <-> Glycerol + NAD+ | cytoplasm | 1.1.1.1 | g.1506.peg.1216 or g.1506.peg.3340 or g.1506.peg.485 or g.1506.peg.2964 | -
alcohol dehydrogenase (butanol) | butanol + NAD+ <-> Butanal + H+ + NADH | cytoplasm | 1.1.1.- | unknown gene and g.1506.peg.4670 | -
Lactaldehyde Dehydrogenase | H2O + (S)-lactaldehyde + NAD+ -> 2 H+ + L-lactate + NADH | cytoplasm | 1.2.1.22 | g.1506.peg.4537 | -
S lactate acetaldehyde lyase formate forming | L-lactate -> Acetaldehyde + Formate | cytoplasm | - | g.1506.peg.3748 or g.1506.peg.4765 | -
acetaldehyde dehydrogenase (acetylating) | Acetaldehyde + CoA + NAD+ <-> Acetyl-CoA + H+ + NADH | cytoplasm | 1.2.1.10 | g.1506.peg.1657 | -
Acetyl-CoA:carbon-dioxide ligase (ADP-forming) | Acetyl-CoA + Carboxybiotin-carboxyl-carrier protein -> Holocarboxylase (biotin covalent bound to Lys residue of apoC) + Malonyl-CoA | cytoplasm | 6.4.1.2 | (g.1506.peg.3970 or g.1506.peg.2001 or g.1506.peg.2436) and (g.1506.peg.2436 or g.1506.peg.3846 or g.1506.peg.2183) | -
Malic Enzyme (NADP) | L-malate + NADP+ -> CO2 + NADPH + Pyruvate | cytoplasm | 1.1.1.40 | g.1506.peg.1854 | -
Methylglyoxal Synthase | Dihydroxyacetone phosphate -> methylglyoxal + phosphate | cytoplasm | 4.2.3.3 | g.1506.peg.1955 | -
Lactoylglutathione Lyase | Reduced glutathione + methylglyoxal -> (R)-S-lactoylglutathionate(1-) | cytoplasm | 4.4.1.5 | g.1506.peg.3301 | -
Pyrophosphate:acetate phosphotransferase | Acetate + Diphosphate -> Acetyl phosphate + phosphate | cytoplasm | - | g.1506.peg.2032 | -